One subsystem of KBase model GCF_000833025.1, a genome-scale metabolic model of Myroides profundi: 4 reactions and 3 genes.
The model file names no subsystems; reactions are grouped by the subsystem or pathway that their identifiers have in BiGG, VMH, KEGG or MetaCyc, so a group may be only a fragment of its pathway.

- Glycerone-phosphate -> Phosphate + 2-Oxopropanal in the cytosol. glycerone-phosphate phosphate-lyase (methylglyoxal-forming) (EC 4.2.3.3), encoded by MPR_RS06920.
- PPi + Propionyladenylate -> ATP + Propionate in the cytosol. ATP:propanoate adenylyltransferase (EC 6.2.1.1, 6.2.1.17), encoded by MPR_RS12365 and MPR_RS07970.
- ATP + CoA + Propionate <-> ADP + Phosphate + Propionyl-CoA in the cytosol. Propanoate:CoA ligase (ADP-forming) (EC 6.2.1.13), encoded by MPR_RS12365 and MPR_RS07970.
- CoA + Propionyladenylate -> AMP + H+ + Propionyl-CoA in the cytosol. Propionyladenylate:CoA propionyltransferase (EC 6.2.1.1, 6.2.1.17), encoded by MPR_RS12365 and MPR_RS07970.

Genes: MPR_RS06920, MPR_RS12365, MPR_RS07970

Subsystem: Propanoate metabolism